Squalene and cholesterol synthesis in Escherichia coli KTE215
Subsystem of AGORA2 Escherichia coli KTE215, a genome-scale metabolic model of Escherichia coli KTE215, version 2.01. It holds 4 reactions and 8 genes.

reaction | equation | compartment | EC | gene rule | PMID
DPMVDc: Diphosphomevalonate Decarboxylase, Cytosol | (R)-5-Diphosphomevalonate + ATP -> ADP + CO2 + Isopentenyl diphosphate + phosphate | cytosol | - | WP_000137670.1 | -
IPDDI: Isopentenyl-Diphosphate D-Isomerase | Isopentenyl diphosphate <-> Dimethylallyl diphosphate | cytosol | 5.3.3.2 | WP_001192798.1 or A175_RS07970 | -
FDPDPL: (2E,6E)-farnesyl-diphosphate diphosphate-lyase(alpha-farnesene-forming) | Farnesyl diphosphate <-> alpha-Farnesene + Diphosphate | cytosol | - | WP_001297933.1 or A175_RS10615 | -
MEVK1c: Mevalonate Kinase (ATP) Cytosol | ATP + (R)-mevalonate -> (R)-5-phosphonatomevalonate(3-) + ADP + H+ | cytosol | - | WP_001619732.1 or WP_001219314.1 or A175_RS08595 | -

Genes: WP_000137670.1, WP_001297933.1, A175_RS10615, WP_001192798.1, A175_RS07970, WP_001619732.1, WP_001219314.1, A175_RS08595